1196159.3 (emmamglass/PATHGENN): genome-scale metabolic model of Listeria monocytogenes serotype 4b str. 81-0558
File 1196159.3.sbml in the GitHub repository emmamglass/PATHGENN.

The model has 1127 reactions, 1190 metabolites and 1091 genes. Metabolites by compartment: cytosol 1151, extracellular 39.
The model file names no subsystems; reactions are grouped by the subsystem or pathway that their identifiers have in BiGG, VMH, KEGG or MetaCyc, so a group may be only a fragment of its pathway.

Subsystems (reactions, genes):
- Reactions with no subsystem: 102, 147
- Purine metabolism: 74, 89
- Pyrimidine metabolism: 64, 55
- Porphyrin and chlorophyll metabolism: 48, 50
- Exchange and demand reactions: 43, 0
- Fatty acid biosynthesis: 39, 20
- Transport: 34, 0
- Glycolysis / Gluconeogenesis: 31, 70
- Arginine and proline metabolism: 27, 39
- Cysteine and methionine metabolism: 26, 31
- Glycine, serine and threonine metabolism: 25, 34
- Ubiquinone and other terpenoid-quinone biosynthesis: 22, 26
- Metabolism of xenobiotics by cytochrome P450: 21, 4
- Alanine, aspartate and glutamate metabolism: 20, 30
- Phenylalanine, tyrosine and tryptophan biosynthesis: 19, 29
- Pentose phosphate pathway: 19, 44
- Valine, leucine and isoleucine biosynthesis: 17, 11
- Nicotinate and nicotinamide metabolism: 17, 22
- Fructose and mannose metabolism: 16, 64
- Glycerophospholipid metabolism: 16, 20
- Pantothenate and CoA biosynthesis: 15, 13
- Terpenoid backbone biosynthesis: 15, 20
- One carbon pool by folate: 15, 14
- Starch and sucrose metabolism: 14, 28
- Folate biosynthesis: 14, 13
- Amino sugar and nucleotide sugar metabolism: 14, 20
- Valine, leucine and isoleucine degradation: 14, 11
- Pyruvate metabolism: 13, 27
- Propanoate metabolism: 12, 26
- Lysine biosynthesis: 12, 18
- Vitamin B6 metabolism: 12, 10
- Inositol phosphate metabolism: 11, 16
- Phenylalanine metabolism: 11, 23
- Histidine metabolism: 11, 15
- Galactose metabolism: 10, 39
- Thiamine metabolism: 10, 12
- Fatty acid elongation: 9, 4
- Citrate cycle (TCA cycle): 8, 7
- Peptidoglycan biosynthesis: 8, 10
- Pentose and glucuronate interconversions: 8, 10
- Selenocompound metabolism: 7, 25
- Methane metabolism: 7, 11
- Chlorocyclohexane and chlorobenzene degradation: 7, 4
- Limonene and pinene degradation: 6, 5
- Glucosinolate biosynthesis: 6, 1
- Glutathione metabolism: 6, 6
- Riboflavin metabolism: 6, 19
- Glyoxylate and dicarboxylate metabolism: 6, 14
- Glycerolipid metabolism: 6, 18
- beta-Alanine metabolism: 6, 6
- Benzoate degradation: 6, 9
- Aminobenzoate degradation: 5, 10
- Drug metabolism - other enzymes: 5, 10
- Drug metabolism - cytochrome P450: 4, 3
- Butanoate metabolism: 4, 6
- Nitrogen metabolism: 4, 9
- Primary bile acid biosynthesis: 4, 1
- Xylene degradation: 4, 3
- Tryptophan metabolism: 4, 8
- D-Alanine metabolism: 4, 7
- Taurine and hypotaurine metabolism: 4, 8
- Streptomycin biosynthesis: 3, 17
- Butirosin and neomycin biosynthesis: 3, 5
- Styrene degradation: 3, 6
- Fatty Acid Degradation: 3, 5
- Steroid hormone biosynthesis: 3, 2
- Nitrotoluene degradation: 3, 1
- D-Glutamine and D-glutamate metabolism: 3, 3
- Sulfur metabolism: 3, 6
- Toluene degradation: 3, 2
- Biotin metabolism: 3, 3
- Monoterpenoid biosynthesis: 3, 1
- Tyrosine metabolism: 2, 4
- Cyanoamino acid metabolism: 2, 5
- Phenylpropanoid biosynthesis: 2, 6
- molybdenum cofactor biosynthesis: 2, 6
- Chloroalkane and chloroalkene degradation: 2, 5
- Naphthalene degradation: 2, 3
- N-Glycan biosynthesis: 2, 2
- Ether lipid metabolism: 2, 2
- Biosynthesis of ansamycins: 2, 7
- Carbon fixation in photosynthetic organisms: 2, 9
- Lipopolysaccharide biosynthesis: 2, 2
- Caprolactam degradation: 2, 4
- Fluorobenzoate degradation: 2, 2
- Aminoacyl-tRNA biosynthesis: 2, 3
- Lipoic acid metabolism: 2, 3
- D-Arginine and D-ornithine metabolism: 2, 1
- Lysine degradation: 2, 2
- Arachidonic acid metabolism: 2, 1
- Ascorbate and aldarate metabolism: 1, 9
- trehalose degradation I (low osmolarity): 1, 2
- Steroid degradation: 1, 1
- Carbon fixation pathways in prokaryotes: 1, 1
- Synthesis and degradation of ketone bodies: 1, 1
- glycerol degradation V: 1, 12
- Biosynthesis of unsaturated fatty acids: 1, 6
- unsaturated, even numbered fatty acid beta-oxidation: 1, 1
- Retinol metabolism: 1, 2
- base-degraded thiamine salvage: 1, 1
- Sphingolipid metabolism: 1, 1
- enterobacterial common antigen biosynthesis: 1, 2
- Glycosphingolipid biosynthesis - ganglio series: 1, 1
- Polyketide sugar unit biosynthesis: 1, 1
- pyruvate fermentation to acetate and lactate I: 1, 6
- cyanate degradation: 1, 3
- superpathway of cytosolic glycolysis (plants), pyruvate dehydrogenase and TCA cycle: 1, 2
- beta-alanine biosynthesis II: 1, 2
- superpathway of seleno-compound metabolism: 1, 1
- Biosynthesis of siderophore group nonribosomal peptides: 1, 1
- Phosphonate and phosphinate metabolism: 1, 1
- citrate lyase activation: 1, 1
- Isoflavonoid biosynthesis: 1, 1
- superpathway of (Kdo)2-lipid A biosynthesis: 1, 1
- L-lysine biosynthesis I: 1, 0
- poly(ribitol phosphate) wall teichoic acid biosynthesis I (B. subtilis): 1, 0
- heptadecane biosynthesis: 1, 0
- iron reduction and absorption: 1, 0
- rubber biosynthesis: 1, 0
- C4 photosynthetic carbon assimilation cycle, NAD-ME type: 1, 0
- mixed acid fermentation: 1, 0

Biomass reaction Biomass Reaction: 0.4 Protein biosynthesis + 0.15 RNA transcription + 0.05 DNA replication + 0.05 Lipid + 0.2 Cell Wall polymer + 0.2 Cofactor Pool + 20 H2O + 20 ATP => Biomass + 20 ADP + 20 Phosphate